MJR8396C (wtscott31/megasphaera-mjr8396c-gem): oleate beta-oxidation
Organism: an organism or community that the file does not name
79 reactions and 11 genes.

1. Succinyl-CoA:acetyl-CoA C-acyltransferase (rxn00598_c0), EC 2.3.1.16, 2.3.1.9
   CoA + 3-Oxoadipyl-CoA → Acetyl-CoA + Succinyl-CoA  (cytosol)
   Genes: KQ958188_1_35 or KQ958188_1_36
   KEGG R00829; MetaNetX MNXR94967

2. Acetyl-CoA:acetyl-CoA C-acetyltransferase (rxn00178_c0), EC 2.3.1.16, 2.3.1.9
   2 Acetyl-CoA ⇌ CoA + Acetoacetyl-CoA  (cytosol)
   Genes: KQ958188_1_35 or KQ958188_1_36
   KEGG R00238; MetaNetX MNXR95194

3. (S)-3-Hydroxybutanoyl-CoA:NAD+ oxidoreductase (rxn01451_c0), EC 1.1.1.35
   NAD + (S)-3-Hydroxybutyryl-CoA ⇌ H+ + NADH + Acetoacetyl-CoA  (cytosol)
   Genes: KQ958153_1_22
   KEGG R01975; MetaNetX MNXR100541

4. acetyl-CoA:propanoyl-CoA 2-C-acetyltransferase (rxn00676_c0), EC 2.3.1.16, 2.3.1.9
   Acetyl-CoA + Propionyl-CoA ⇌ CoA + 2-Methylacetoacetyl-CoA  (cytosol)
   Genes: KQ958188_1_35 or KQ958188_1_36
   KEGG R00927; MetaNetX MNXR95195

5. butanoyl-CoA:acetyl-CoA C-butanoyltransferase (rxn00874_c0), EC 2.3.1.16, 2.3.1.9
   Acetyl-CoA + Butyryl-CoA ⇌ CoA + 3-Oxohexanoyl-CoA  (cytosol)
   Genes: KQ958188_1_35 or KQ958188_1_36
   KEGG R01177; MetaNetX MNXR95196

6. (S)-Hydroxyhexanoyl-CoA:NAD+ oxidoreductase (rxn03249_c0), EC 1.1.1.35
   NAD + (S)-Hydroxyhexanoyl-CoA ⇌ H+ + NADH + 3-Oxohexanoyl-CoA  (cytosol)
   Genes: KQ958153_1_22
   KEGG R04748; MetaNetX MNXR100543

7. Octanoyl-CoA:acetyl-CoA C-acyltransferase (rxn02680_c0), EC 2.3.1.16, 2.3.1.9
   Acetyl-CoA + Octanoyl-CoA ⇌ CoA + 3-Oxodecanoyl-CoA  (cytosol)
   Genes: KQ958188_1_35 or KQ958188_1_36
   KEGG R03778; MetaNetX MNXR95198

8. (S)-Hydroxydecanoyl-CoA:NAD+ oxidoreductase (rxn03244_c0), EC 1.1.1.35
   NAD + (S)-Hydroxydecanoyl-CoA ⇌ H+ + NADH + 3-Oxodecanoyl-CoA  (cytosol)
   Genes: KQ958153_1_22
   KEGG R04743; MetaNetX MNXR100545

9. myristoyl-CoA:acetylCoA C-myristoyltransferase (rxn02804_c0), EC 2.3.1.16, 2.3.1.9
   Acetyl-CoA + Myristoyl-CoA ⇌ CoA + 3-Oxopalmitoyl-CoA  (cytosol)
   Genes: KQ958188_1_35 or KQ958188_1_36
   KEGG R03991; MetaNetX MNXR95203

10. (S)-3-Hydroxyhexadecanoyl-CoA:NAD+ oxidoreductase (rxn03239_c0), EC 1.1.1.35
   NAD + (S)-3-Hydroxyhexadecanoyl-CoA ⇌ H+ + NADH + 3-Oxopalmitoyl-CoA  (cytosol)
   Genes: KQ958153_1_22
   KEGG R04737; MetaNetX MNXR100548

11. Decanoyl-CoA:acetyl-CoA C-acyltransferase (rxn03243_c0), EC 2.3.1.16, 2.3.1.9
   Acetyl-CoA + Decanoyl-CoA ⇌ CoA + 3-Oxododecanoyl-CoA  (cytosol)
   Genes: KQ958188_1_35 or KQ958188_1_36
   KEGG R04742; MetaNetX MNXR95200

12. (S)-3-Hydroxydodecanoyl-CoA:NAD+ oxidoreductase (rxn03242_c0), EC 1.1.1.35
   NAD + (S)-3-Hydroxydodecanoyl-CoA ⇌ H+ + NADH + 3-Oxododecanoyl-CoA  (cytosol)
   Genes: KQ958153_1_22
   KEGG R04741; MetaNetX MNXR100546

13. Hexanoyl-CoA:acetyl-CoA C-acyltransferase (rxn03248_c0), EC 2.3.1.16, 2.3.1.9
   Acetyl-CoA + Hexanoyl-CoA ⇌ CoA + 3-Oxooctanoyl-CoA  (cytosol)
   Genes: KQ958188_1_35 or KQ958188_1_36
   KEGG R04747; MetaNetX MNXR109092

14. (S)-Hydroxyoctanoyl-CoA:NAD+ oxidoreductase (rxn03246_c0), EC 1.1.1.35
   NAD + (S)-Hydroxyoctanoyl-CoA ⇌ H+ + NADH + 3-Oxooctanoyl-CoA  (cytosol)
   Genes: KQ958153_1_22
   KEGG R04745; MetaNetX MNXR100544

15. rxn03796 (rxn03796_c0), EC 2.3.1.16, 2.3.1.9
   CoA + Benzoyl acetyl-CoA ⇌ H+ + Acetyl-CoA + Benzoyl-CoA  (cytosol)
   Genes: KQ958188_1_35 or KQ958188_1_36
   KEGG R05506; MetaNetX MNXR109642

16. Acyl-CoA:acetyl-CoA C-acyltransferase (rxn05831_c0), EC 2.3.1.16, 2.3.1.9
   Acetyl-CoA + Acyl-CoA ⇌ CoA + 3-Oxoacyl-CoA  (cytosol)
   Genes: KQ958188_1_35 or KQ958188_1_36
   KEGG R00391; MetaNetX MNXR100928

17. (3S)-3-Hydroxyacyl-CoA:NAD+ oxidoreductase (rxn06037_c0), EC 1.1.1.35
   NAD + (S)-3-Hydroxyacyl-CoA ⇌ H+ + NADH + 3-Oxoacyl-CoA  (cytosol)
   Genes: KQ958153_1_22
   KEGG R01778; MetaNetX MNXR100551

18. Lauroyl-CoA:acetyl-CoA C-acyltransferase (rxn06510_c0), EC 2.3.1.16, 2.3.1.9
   Acetyl-CoA + Lauroyl-CoA ⇌ CoA + 3-Oxotetradecanoyl-CoA  (cytosol)
   Genes: KQ958188_1_35 or KQ958188_1_36
   KEGG R03858; MetaNetX MNXR95201

19. (S)-3-Hydroxytetradecanoyl-CoA:NAD+ oxidoreductase (rxn06777_c0), EC 1.1.1.35
   H+ + NADH + 3-Oxotetradecanoyl-CoA → NAD + (S)-3-Hydroxytetradecanoyl-CoA  (cytosol)
   Genes: KQ958153_1_22
   KEGG R04739; MetaNetX MNXR100547

20. (S)-3-Hydroxytetradecanoyl-CoA hydro-lyase (rxn03241_c0), EC 4.2.1.74
   (S)-3-Hydroxytetradecanoyl-CoA ⇌ H2O + (2E)-Tetradecenoyl-CoA  (cytosol)
   Genes: KQ958153_1_23
   KEGG R04740; MetaNetX MNXR97891

21. Tetradecanoyl-CoA:(acceptor) 2,3-oxidoreductase (rxn02803_c0), EC 1.3.8.7
   H+ + FAD + Myristoyl-CoA ⇌ FADH2 + (2E)-Tetradecenoyl-CoA  (cytosol)
   Genes: KQ958147_1_32 or KQ958153_1_54 or KQ958179_1_44 or KQ958192_1_5 or KQ958207_1_70 or KQ958209_1_24 or KQ958210_1_46
   KEGG R03990; MetaNetX MNXR95300

22. rxn07681 (rxn07681_c0), EC 2.3.1.16, 2.3.1.9
   Acetyl-CoA + OPC6-CoA ⇌ CoA + 3-Oxo-OPC8-CoA  (cytosol)
   Genes: KQ958188_1_35 or KQ958188_1_36
   KEGG R07891; MetaNetX MNXR111474

23. rxn07680 (rxn07680_c0), EC 1.1.1.35
   NAD + 3-Hydroxy-OPC8-CoA ⇌ H+ + NADH + 3-Oxo-OPC8-CoA  (cytosol)
   Genes: KQ958153_1_22
   KEGG R07890; MetaNetX MNXR111473

24. rxn07685 (rxn07685_c0), EC 2.3.1.16, 2.3.1.9
   Acetyl-CoA + OPC4-CoA ⇌ CoA + 3-Oxo-OPC6-CoA  (cytosol)
   Genes: KQ958188_1_35 or KQ958188_1_36
   KEGG R07895; MetaNetX MNXR111478

25. rxn07684 (rxn07684_c0), EC 1.1.1.35
   NAD + 3-Hydroxy-OPC6-CoA ⇌ H+ + NADH + 3-Oxo-OPC6-CoA  (cytosol)
   Genes: KQ958153_1_22
   KEGG R07894; MetaNetX MNXR111477

26. rxn07689 (rxn07689_c0), EC 2.3.1.16, 2.3.1.9
   Acetyl-CoA + (+)-7-Isojasmonic acid CoA ⇌ CoA + 3-Oxo-OPC4-CoA  (cytosol)
   Genes: KQ958188_1_35 or KQ958188_1_36
   KEGG R07899; MetaNetX MNXR111482

27. rxn07688 (rxn07688_c0), EC 1.1.1.35
   NAD + 3-Hydroxy-OPC4-CoA ⇌ H+ + NADH + 3-Oxo-OPC4-CoA  (cytosol)
   Genes: KQ958153_1_22
   KEGG R07898; MetaNetX MNXR111481

28. rxn07727 (rxn07727_c0), EC 2.3.1.16, 2.3.1.9
   Acetyl-CoA + (4Z,7Z,10Z,13Z,16Z,19Z)-Docosahexaenoyl-CoA ⇌ CoA + (6Z,9Z,12Z,15Z,18Z,21Z)-3-Oxotetracosahexa-6,9,12,15,18,21-enoyl-CoA  (cytosol)
   Genes: KQ958188_1_35 or KQ958188_1_36
   KEGG R07937; MetaNetX MNXR111520

29. rxn07726 (rxn07726_c0), EC 1.1.1.35, 1.1.1.211
   NAD + (6Z,9Z,12Z,15Z,18Z,21Z)-3-Hydroxytetracosahexa-6,9,12,15,18,21- enoyl-CoA ⇌ H+ + NADH + (6Z,9Z,12Z,15Z,18Z,21Z)-3-Oxotetracosahexa-6,9,12,15,18,21-enoyl-CoA  (cytosol)
   Genes: KQ958153_1_22
   KEGG R07936; MetaNetX MNXR111519

30. rxn07743 (rxn07743_c0), EC 2.3.1.16, 2.3.1.9
   Acetyl-CoA + (4Z,7Z,10Z,13Z,16Z)-Docosapentaenoyl-CoA ⇌ CoA + (6Z,9Z,12Z,15Z,18Z)-3-Oxotetracosapenta-6,9,12,15,18-enoyl-CoA  (cytosol)
   Genes: KQ958188_1_35 or KQ958188_1_36
   KEGG R07953; MetaNetX MNXR111536

31. rxn07742 (rxn07742_c0), EC 1.1.1.35, 1.1.1.211
   NAD + (6Z,9Z,12Z,15Z,18Z)-3-Hydroxytetracosapenta-6,9,12,15,18-enoyl-CoA ⇌ H+ + NADH + (6Z,9Z,12Z,15Z,18Z)-3-Oxotetracosapenta-6,9,12,15,18-enoyl-CoA  (cytosol)
   Genes: KQ958153_1_22
   KEGG R07952; MetaNetX MNXR111535

32. 7-methyl-3-oxo-6-octenoyl-CoA:acetyl-CoA C-acyltransferase (rxn07880_c0), EC 2.3.1.16, 2.3.1.9
   CoA + 7-Methyl-3-oxo-6-octenoyl-CoA ⇌ Acetyl-CoA + 5-Methylhex-4-enoyl-CoA  (cytosol)
   Genes: KQ958188_1_35 or KQ958188_1_36
   KEGG R08091; MetaNetX MNXR111670

33. 3-methylcrotonyl-CoA:acetyl-CoA C-acyltransferase (rxn07884_c0), EC 2.3.1.16, 2.3.1.9
   CoA + 5-Methyl-3-oxo-4-hexenoyl-CoA ⇌ H+ + Acetyl-CoA + Dimethylacryloyl-CoA  (cytosol)
   Genes: KQ958188_1_35 or KQ958188_1_36
   KEGG R08095; MetaNetX MNXR111674

34. 3-Hydroxyisopentyl-CoA hydro-lyase (rxn02888_c0), EC 4.2.1.17
   3-Hydroxyisovaleryl-CoA ⇌ H2O + H+ + Dimethylacryloyl-CoA  (cytosol)
   Genes: KQ958153_1_23
   KEGG R04137; MetaNetX MNXR97882

35. 2-Methylpropanoyl-CoA:oxygen 2,3-oxidoreductase (rxn01923_c0), EC 1.3.8.1
   O2 + 2 Isobutyryl-CoA → 2 H2O + 2 Methacrylyl-CoA  (cytosol)
   Genes: KQ958147_1_32 or KQ958153_1_54 or KQ958179_1_44 or KQ958192_1_5 or KQ958207_1_70 or KQ958209_1_24 or KQ958210_1_46

36. (S)-3-Hydroxyisobutyryl-CoA hydro-lyase (rxn02949_c0), EC 4.2.1.150
   H2O + Methacrylyl-CoA ⇌ (S)-3-Hydroxyisobutyryl-CoA  (cytosol)
   Genes: KQ958153_1_23
   MetaNetX MNXR97885

37. Enoyl-CoA hydratase (rxn11152_c0), EC 4.2.1.17
   H2O + H+ + Methacrylyl-CoA ⇌ 3-Hydroxyisobutyryl-CoA  (cytosol)
   Genes: KQ958153_1_23

38. (S)-3-Hydroxybutanoyl-CoA hydro-lyase (rxn02167_c0), EC 4.2.1.55
   (S)-3-Hydroxybutyryl-CoA ⇌ H2O + Crotonyl-CoA  (cytosol)
   Genes: KQ958153_1_23
   KEGG R03026; MetaNetX MNXR97883

39. Butanoyl-CoA:oxygen 2-oxidoreductase (rxn00872_c0), EC 1.3.8.1
   FADH2 + Crotonyl-CoA → H+ + FAD + Butyryl-CoA  (cytosol)
   Genes: KQ958147_1_32 or KQ958153_1_54 or KQ958179_1_44 or KQ958192_1_5 or KQ958207_1_70 or KQ958209_1_24 or KQ958210_1_46
   KEGG R01175; MetaNetX MNXR95302

40. (3R)-3-Hydroxybutanoyl-CoA hydro-lyase (rxn02168_c0), EC 4.2.1.55
   (R)-3-Hydroxybutanoyl-CoA ⇌ H2O + Crotonyl-CoA  (cytosol)
   Genes: KQ958153_1_23
   KEGG R03027; MetaNetX MNXR107898

41. rxn03874 (rxn03874_c0), EC 4.2.1.55
   H2O + H+ + Crotonyl-CoA ⇌ 3-Hydroxybutanoyl-CoA  (cytosol)
   Genes: KQ958153_1_23
   KEGG R05595; MetaNetX MNXR109706

42. 3-Hydroxypropionyl-CoA hydro-lyase (rxn02181_c0), EC 4.2.1.116
   3-Hydroxypropanoyl-CoA ⇌ H2O + Acrylyl-CoA  (cytosol)
   Genes: KQ958153_1_23
   KEGG R03045; MetaNetX MNXR100691

43. (S)-2-methylbutanoyl-CoA:oxygen 2,3-oxidoreductase (rxn02268_c0), EC 1.3.8.1
   O2 + 2 2-Methylbutyryl-CoA → 2 H2O + 2 Tiglyl-CoA  (cytosol)
   Genes: KQ958147_1_32 or KQ958153_1_54 or KQ958179_1_44 or KQ958192_1_5 or KQ958207_1_70 or KQ958209_1_24 or KQ958210_1_46

44. (2S,3S)-3-Hydroxy-2-methylbutanoyl-CoA hydro-liase (rxn02934_c0), EC 4.2.1.150
   2-methyl-3-hydroxy-butyryl-CoA ⇌ H2O + Tiglyl-CoA  (cytosol)
   Genes: KQ958153_1_23
   KEGG R04204; MetaNetX MNXR97894

45. Enoyl-CoA-hydratase-1 (rxn13450_c0), EC 4.2.1.17
   H2O + H+ + Tiglyl-CoA ⇌ 3-Hydroxy-2-methyl-butyryl-CoA  (cytosol)
   Genes: KQ958153_1_23

46. Octanoyl-CoA:oxygen 2-oxidoreductase (rxn02679_c0), EC 1.3.8.7
   H+ + FAD + Octanoyl-CoA ⇌ FADH2 + (2E)-Octenoyl-CoA  (cytosol)
   Genes: KQ958147_1_32 or KQ958153_1_54 or KQ958179_1_44 or KQ958192_1_5 or KQ958207_1_70 or KQ958209_1_24 or KQ958210_1_46
   KEGG R03777; MetaNetX MNXR95304

47. (S)-Hydroxyoctanoyl-CoA hydro-lyase (rxn03247_c0), EC 4.2.1.74
   (S)-Hydroxyoctanoyl-CoA ⇌ H2O + (2E)-Octenoyl-CoA  (cytosol)
   Genes: KQ958153_1_23
   KEGG R04746; MetaNetX MNXR97888

48. Lauroyl-CoA:(acceptor) 2,3-oxidoreductase (rxn02720_c0), EC 1.3.8.7
   H+ + FAD + Lauroyl-CoA ⇌ FADH2 + (2E)-Dodecenoyl-CoA  (cytosol)
   Genes: KQ958147_1_32 or KQ958153_1_54 or KQ958179_1_44 or KQ958192_1_5 or KQ958207_1_70 or KQ958209_1_24 or KQ958210_1_46
   KEGG R03857; MetaNetX MNXR95299

49. (S)-3-Hydroxydodecanoyl-CoA hydro-lyase (rxn02911_c0), EC 4.2.1.74
   (S)-3-Hydroxydodecanoyl-CoA ⇌ H2O + (2E)-Dodecenoyl-CoA  (cytosol)
   Genes: KQ958153_1_23
   KEGG R04170; MetaNetX MNXR97890

50. 3-Methylbutanoyl-CoA:(acceptor) 2,3-oxidoreductase (rxn02866_c0), EC 1.3.8.4
   H+ + FAD + Isovaleryl-CoA → FADH2 + Dimethylacryloyl-CoA  (cytosol)
   Genes: KQ958147_1_32 or KQ958153_1_54 or KQ958179_1_44 or KQ958192_1_5 or KQ958207_1_70 or KQ958209_1_24 or KQ958210_1_46
   KEGG R04095; MetaNetX MNXR95318

51. (S)-3-Hydroxyhexadecanoyl-CoA hydro-lyase (rxn03240_c0), EC 4.2.1.74
   (S)-3-Hydroxyhexadecanoyl-CoA ⇌ H2O + (2E)-Hexadecenoyl-CoA  (cytosol)
   Genes: KQ958153_1_23
   KEGG R04738; MetaNetX MNXR97892

52. (S)-Hydroxydecanoyl-CoA hydro-lyase (rxn03245_c0), EC 4.2.1.74
   (S)-Hydroxydecanoyl-CoA ⇌ H2O + (2E)-Decenoyl-CoA  (cytosol)
   Genes: KQ958153_1_23
   KEGG R04744; MetaNetX MNXR97889

53. Decanoyl-CoA:(acceptor) 2,3-oxidoreductase (rxn03253_c0), EC 1.3.8.7
   H+ + FAD + Decanoyl-CoA ⇌ FADH2 + (2E)-Decenoyl-CoA  (cytosol)
   Genes: KQ958147_1_32 or KQ958153_1_54 or KQ958179_1_44 or KQ958192_1_5 or KQ958207_1_70 or KQ958209_1_24 or KQ958210_1_46
   KEGG R04754; MetaNetX MNXR109095

54. (S)-Hydroxyhexanoyl-CoA hydro-lyase (rxn03250_c0), EC 4.2.1.74
   (S)-Hydroxyhexanoyl-CoA ⇌ H2O + (2E)-Hexenoyl-CoA  (cytosol)
   Genes: KQ958153_1_23
   KEGG R04749; MetaNetX MNXR97886

55. Hexanoyl-CoA:(acceptor) 2,3-oxidoreductase (rxn03251_c0), EC 1.3.8.1
   H+ + FAD + Hexanoyl-CoA ⇌ FADH2 + (2E)-Hexenoyl-CoA  (cytosol)
   Genes: KQ958147_1_32 or KQ958153_1_54 or KQ958179_1_44 or KQ958192_1_5 or KQ958207_1_70 or KQ958209_1_24 or KQ958210_1_46
   KEGG R04751; MetaNetX MNXR109093

56. 3alpha,7alpha,24-trihydroxy-5beta-cholestanoyl-CoA:NAD+ oxidoreductase (rxn03287_c0), EC 1.1.1.35
   NAD + 3alpha,7alpha,24-Trihydroxy-5beta-cholestanoyl-CoA ⇌ H+ + NADH + 3alpha,7alpha-Dihydroxy-5beta-24-oxocholestanoyl-CoA  (cytosol)
   Genes: KQ958153_1_22
   KEGG R04810; MetaNetX MNXR109134

57. acetyl-CoA C-acyltransferase, putative / 3-ketoacyl-CoA thiolase, putative (rxn03288_c0), EC 2.3.1.16, 2.3.1.9
   CoA + 3alpha,7alpha-Dihydroxy-5beta-24-oxocholestanoyl-CoA → Propionyl-CoA + Chenodeoxyglycocholoyl-CoA  (cytosol)
   Genes: KQ958188_1_35 or KQ958188_1_36

58. Propanoyl-CoA:(acceptor) 2,3-oxidoreductase (rxn00673_c0), EC 1.3.8.1
   2 H+ + FAD + Propionyl-CoA → Acrylyl-CoA + FADH2  (cytosol)
   Genes: KQ958147_1_32 or KQ958153_1_54 or KQ958179_1_44 or KQ958192_1_5 or KQ958207_1_70 or KQ958209_1_24 or KQ958210_1_46
   KEGG R00924; MetaNetX MNXR103101

59. Propanoyl-CoA:(acceptor) 2,3-oxidoreductase (rxn06691_c0), EC 1.3.8.7
   2 H+ + Propionyl-CoA + Electron-transferring flavoprotein → Acrylyl-CoA + Reduced electron-transferring flavoprotein  (cytosol)
   Genes: KQ958147_1_32 or KQ958153_1_54 or KQ958179_1_44 or KQ958192_1_5 or KQ958207_1_70 or KQ958209_1_24 or KQ958210_1_46
   KEGG R04432; MetaNetX MNXR108886

60. 3alpha,7alpha,12alpha,24-tetrahydroxy-5beta-cholestanoyl-CoA:NAD+ oxidoreductase (rxn03289_c0), EC 1.1.1.35
   NAD + 3alpha,7alpha,12alpha,24-Tetrahydroxy-5beta-cholestanoyl-CoA ⇌ H+ + NADH + 3alpha,7alpha,12alpha-Trihydroxy-5beta-24-oxocholestanoyl-CoA  (cytosol)
   Genes: KQ958153_1_22
   KEGG R04812; MetaNetX MNXR109136

61. 3alpha,7alpha,12alpha,24-tetrahydroxy-5beta-cholestanoyl-CoA:NAD+ oxidoreductase (rxn15495_c0), EC 1.1.1.35
   NAD + (24R,25R)-3alpha,7alpha,12alpha,24-Tetrahydroxy-5beta-cholestan-26- oyl-CoA ⇌ H+ + NADH + 3alpha,7alpha,12alpha-Trihydroxy-5beta-24-oxocholestanoyl-CoA  (cytosol)
   Genes: KQ958153_1_22

62. (3S)-3-Hydroxyacyl-CoA:NAD+ oxidoreductase (rxn03860_c0), EC 1.1.1.35
   NAD + (Hydroxymethylphenyl)succinyl-CoA ⇌ H+ + NADH + Benzoylsuccinyl-CoA  (cytosol)
   Genes: KQ958153_1_22
   KEGG R05575; MetaNetX MNXR109693

63. cis-2-Methyl-5-isopropylhexa-2,5-dienoyl-CoA hydro-lyase (rxn04274_c0), EC 4.2.1.17
   H2O + cis-2-Methyl-5-isopropylhexa-2,5-dienoyl-CoA ⇌ 3-Hydroxy-2,6-dimethyl-5-methylene-heptanoyl-CoA  (cytosol)
   Genes: KQ958153_1_23
   KEGG R06411; MetaNetX MNXR110228

64. trans-2-Methyl-5-isopropylhexa-2,5-dienoyl-CoA hydro-lyase (rxn04275_c0), EC 4.2.1.17
   H2O + trans-2-Methyl-5-isopropylhexa-2,5-dienoyl-CoA ⇌ 3-Hydroxy-2,6-dimethyl-5-methylene-heptanoyl-CoA  (cytosol)
   Genes: KQ958153_1_23
   KEGG R06412; MetaNetX MNXR110229

65. (S)-3-hydroxyacyl-CoA:NAD+ oxidoreductase (rxn04750_c0), EC 1.1.1.157
   H+ + NADH + 3-Oxoadipyl-CoA → NAD + (3S)-3-Hydroxyadipyl-CoA  (cytosol)
   Genes: KQ958153_1_22
   KEGG R06941; MetaNetX MNXR100555

66. (3S)-3-hydroxyacyl-CoA hydro-lyase (rxn04751_c0), EC 4.2.1.17
   H2O + 5-Carboxy-2-pentenoyl-CoA ⇌ H+ + (3S)-3-Hydroxyadipyl-CoA  (cytosol)
   Genes: KQ958153_1_23
   MetaNetX MNXR110666

67. (3S)-3-Hydroxyacyl-CoA hydro-lyase (rxn06216_c0), EC 4.2.1.74
   (S)-3-Hydroxyacyl-CoA ⇌ H2O + trans-2-Enoyl-CoA  (cytosol)
   Genes: KQ958153_1_23
   KEGG R02685; MetaNetX MNXR107667

68. (3R)-3-Hydroxyacyl-CoA hydro-lyase (rxn06347_c0), EC 4.2.1.17
   (R)-3-Hydroxyacyl-CoA ⇌ H2O + cis-2,3-Dehydroacyl-CoA  (cytosol)
   Genes: KQ958153_1_23
   KEGG R03224; MetaNetX MNXR108030

69. rxn07679 (rxn07679_c0), EC 4.2.1.74
   3-Hydroxy-OPC8-CoA ⇌ H2O + trans-2-Enoyl-OPC8-CoA  (cytosol)
   Genes: KQ958153_1_23
   KEGG R07889; MetaNetX MNXR111472

70. rxn07683 (rxn07683_c0), EC 4.2.1.74
   3-Hydroxy-OPC6-CoA ⇌ H2O + trans-2-Enoyl-OPC6-CoA  (cytosol)
   Genes: KQ958153_1_23
   KEGG R07893; MetaNetX MNXR111476

71. rxn07687 (rxn07687_c0), EC 4.2.1.74
   3-Hydroxy-OPC4-CoA ⇌ H2O + trans-2-Enoyl-OPC4-CoA  (cytosol)
   Genes: KQ958153_1_23
   KEGG R07897; MetaNetX MNXR111480

72. 3-hydroxy-5-methylhex-4-enoyl-CoA hydro-lyase (rxn07882_c0), EC 4.2.1.17
   H2O + (2E)-5-Methylhexa-2,4-dienoyl-CoA ⇌ 3-Hydroxy-5-methylhex-4-enoyl-CoA  (cytosol)
   Genes: KQ958153_1_23
   KEGG R08093; MetaNetX MNXR111672

73. 3-hydroxy-5-methylhex-4-enoyl-CoA:NAD+ oxidoreductase (rxn07883_c0), EC 1.1.1.35
   NAD + 3-Hydroxy-5-methylhex-4-enoyl-CoA ⇌ H+ + NADH + 5-Methyl-3-oxo-4-hexenoyl-CoA  (cytosol)
   Genes: KQ958153_1_22
   KEGG R08094; MetaNetX MNXR111673

74. acyl-CoA dehydrogenase (octadecanoyl-CoA) (rxn08053_c0), EC 1.3.8.7
   2 H+ + FAD + strcoa → FADH2 + (2E)-Octadecenoyl-CoA  (cytosol)
   Genes: KQ958147_1_32 or KQ958153_1_54 or KQ958179_1_44 or KQ958192_1_5 or KQ958207_1_70 or KQ958209_1_24 or KQ958210_1_46

75. 3-hydroxyacyl-CoA dehydratase (3-hydroxyoctadecanoyl-CoA) (rxn08413_c0), EC 4.2.1.17
   (S)-3-Hydroxyoctadecanoyl-CoA ⇌ H2O + (2E)-Octadecenoyl-CoA  (cytosol)
   Genes: KQ958153_1_23

76. 3-hydroxyacyl-CoA dehydrogenase (3-oxooctadecanoyl-CoA) (rxn08700_c0), EC 1.1.1.35
   NAD + (S)-3-Hydroxyoctadecanoyl-CoA → H+ + NADH + 3-Oxostearoyl-CoA  (cytosol)
   Genes: KQ958153_1_22

77. 3-ketoacyl-CoA thiolase (rxn08767_c0), EC 2.3.1.16, 2.3.1.9
   CoA + 3-Oxostearoyl-CoA → H+ + Acetyl-CoA + Palmitoyl-CoA  (cytosol)
   Genes: KQ958188_1_35 or KQ958188_1_36

78. Palmitoyl-CoA:oxygen 2-oxidoreductase (rxn00946_c0), EC 1.3.8.7
   H+ + FAD + Palmitoyl-CoA → FADH2 + (2E)-Hexadecenoyl-CoA  (cytosol)
   Genes: KQ958147_1_32 or KQ958153_1_54 or KQ958179_1_44 or KQ958192_1_5 or KQ958207_1_70 or KQ958209_1_24 or KQ958210_1_46
   KEGG R01279; MetaNetX MNXR95301

79. 3-Hydroxy-2-methylpropanoate:NAD+ oxidoreductase (rxn15510_c0), EC 1.1.1.35
   NAD + (2R)-3-hydroxy-2-methylpropanoate ⇌ H+ + NADH + (2S)-2-methyl-3-oxopropanoate  (cytosol)
   Genes: KQ958153_1_22